One subsystem of RPMI_8226 (SysBioChalmers/EnzymeConstrained_humanModels), a genome-scale metabolic model of Homo sapiens: 29 reactions and 29 genes.

reaction | equation | compartment | EC | gene rule | PMID
HMR_0712 | isocitrate + NADP+ → AKG + CO2 + NADPH | peroxisome | 1.1.1.42 | IDH1 or IDH2 | 15173171, 10521434
HMR_3992 | 2 ferricytochrome B5 + NADH ⇌ 2 ferrocytochrome B5 + H+ + NAD+ | cytosol | 1.6.2.2 | CYB5R4 or CYB5R3 or CYB5R1 or CYB5R5 | 2500149, 6841358, 7294831, 8143727
HMR_4263 | H2O + NAD+ → AMP + 2 H+ + nicotinamide D-ribonucleotide | cytosol | 3.6.1.22 | NUDT12 | -
HMR_4262 | nicotinamide D-ribonucleotide + PPi ⇌ H+ + nicotinamide + PRPP | cytosol | 2.4.2.12 | NAMPT | 12555668, 1443581, 14612543, 4344987, 6176238
HMR_7676 | nicotinamide + SAM → 1-methylnicotinamide + SAH | cytosol | 2.1.1.1 | NNMT | -
HMR_8791 | H+ + nicotinamide + ribose-1-phosphate ⇌ nicotinamide ribonucleoside + Pi | cytosol | 2.4.2.1 | PNP | -
HMR_4265 | ATP + nicotinamide ribonucleoside → ADP + H+ + nicotinamide D-ribonucleotide | cytosol | 2.7.1.22 | NMRK1 | -
HMR_4264 | H2O + nicotinamide D-ribonucleotide → nicotinamide ribonucleoside + Pi | cytosol | 3.1.3.5 | NT5C2 or NT5C3A or NT5C or NT5C3B or NT5M | -
HMR_4251 | 2 H+ + PRPP + quinolinate → CO2 + nicotinate ribonucleotide + PPi | cytosol | 2.4.2.19 | QPRT | 17868694
HMR_4252 | H2O + nicotinate ribonucleotide → nicotinate D-ribonucleoside + Pi | cytosol | 3.1.3.5 | NT5C2 or NT5C3A or NT5C or NT5C3B or RBAK or NT5M | 11690631, 17405878, 6284244, 7999131
HMR_4253 | ATP + nicotinate D-ribonucleoside → ADP + H+ + nicotinate ribonucleotide | cytosol | - | NMRK1 | -
HMR_4254 | H+ + nicotinate + PRPP ⇌ nicotinate ribonucleotide + PPi | cytosol | 2.4.2.11 | NAPRT | 17604275
HMR_4257 | ATP + H+ + nicotinate ribonucleotide ⇌ deamido-NAD + PPi | cytosol | 2.7.7.1, 2.7.7.18 | NMNAT1 | -
HMR_4255 | deamido-NAD + H2O → AMP + 2 H+ + nicotinate ribonucleotide | cytosol | 3.6.1.22, 3.6.1.9 | NUDT12 | 11579996, 11946484
HMR_4260 | ATP + deamido-NAD + glutamine + H2O → AMP + glutamate + H+ + NAD+ + PPi | cytosol | 6.3.5.1 | NADSYN1 | 11947665, 12547821, 2107886
HMR_4261 | ATP + deamido-NAD + NH3 → AMP + NAD+ + PPi | cytosol | 6.3.5.1 | NADSYN1 | -
HMR_4662 | nicotinate D-ribonucleoside + Pi → H+ + nicotinate + ribose-1-phosphate | cytosol | 2.4.2.1 | PNP | 2301, 37803
HMR_4267 | ATP + H+ + nicotinamide D-ribonucleotide → NAD+ + PPi | mitochondria | 2.7.7.1 | NMNAT1 | -
HMR_4269 | ATP + NAD+ → ADP + H+ + NADP+ | cytosol | 2.7.1.23 | NADK or NADK2 | 11594753
HMR_4270 | H2O + NADP+ → NAD+ + Pi | cytosol | 3.1.3.2 | ACP5 or ACP1 or PXYLP1 or ACP6 | -
HMR_4276 | ATP + H+ + nicotinate ribonucleotide ⇌ deamido-NAD + PPi | nucleus | 2.7.7.1 | NMNAT1 | -
HMR_4278 | ATP + deamido-NAD + NH3 → AMP + NAD+ + PPi | nucleus | 6.3.5.1 | NADSYN1 | -
HMR_7142 | H2O + NAD+ → ADP-ribose + H+ + nicotinamide | extracellular | 3.2.2.5 | CD38 | -
HMR_7143 | H2O + NAD+ → ADP-ribose + H+ + nicotinamide | cytosol | 3.2.2.5 | CD38 | -
HMR_7623 | [protein]-L-arginine + NAD+ → [protein]-omega-N-(ADP-D-ribosyl)-L-arginine + H+ + nicotinamide | cytosol | 2.4.2.31 | SIRT6 | -
HMR_7625 | [protein]-L-arginine + H2O + NAD+ → [protein] + H+ + N(omega)-(ADP-D-ribosyl)-L-arginine + nicotinamide | cytosol | 2.4.2.31 | SIRT6 | -
HMR_7627 | H2O + NADP+ → ADP-ribose-2-phosphate + H+ + nicotinamide | cytosol | 3.2.2.5 | CD38 | -
HMR_8788 | H2O + NADP+ → ADP-ribose-2-phosphate + H+ + nicotinamide | extracellular | 3.2.2.5 | CD38 | -
HMR_8790 | ATP + H+ + nicotinamide D-ribonucleotide → NAD+ + PPi | nucleus | 2.7.7.1 | NMNAT1 | -

Genes: IDH1, IDH2, CYB5R4, CYB5R3, CYB5R1, CYB5R5, QPRT, NT5C2, NT5C3A, NT5C, NT5C3B, RBAK, NT5M, NMRK1, NAPRT, NUDT12, NMNAT1, NADSYN1, NAMPT, NADK, NADK2, ACP5, ACP1, PXYLP1, ACP6, PNP, CD38, SIRT6, NNMT

Subsystem: Nicotinate and nicotinamide metabolism